One subsystem of blankName (saracardoso/Metabolic_Models), a genome-scale metabolic model of Homo sapiens: 15 reactions and 45 genes.

1. MAR04658, EC 2.1.2.5
   5-formiminotetrahydrofolate + glutamate -> H+ + N-formimino-L-glutamate + THF  (cytosol)
   Genes: FTCD
   Evidence: PMID 10773664, 13672973, 14697341, 15272307, 7050870, 9677387 Closed in the default model.

2. Formation of homocarnosine, EC 6.3.2.11
   4-aminobutyrate + ATP + histidine -> AMP + H+ + homocarnosine + PPi  (cytosol)
   Genes: CARNS1
   Evidence: PMID 448355, 487087 Closed in the default model.

3. Hydrolysis of homocarnosine, EC 3.4.13.18, 3.4.13.20
   H2O + homocarnosine -> 4-aminobutyrate + histidine  (cytosol)
   Genes: CNDP2 or CNDP1
   Evidence: PMID 2334521, 4026801 Closed in the default model.

4. MAR04428, EC 4.1.1.22, 4.1.1.28
   H+ + histidine -> CO2 + histamine  (cytosol)
   Genes: DDC or HDC
   Evidence: PMID 11513473, 6778871 Closed in the default model.

5. MAR04429, EC 2.1.1.8
   histamine + SAM -> H+ + N-methylhistamine + SAH  (cytosol)
   Genes: HNMT

6. MAR04430, EC 1.4.3.4
   H2O + N-methylhistamine + O2 -> H+ + H2O2 + methylimidazole-acetaldehyde + NH3  (cytosol)
   Genes: AOC1 or MAOB or AOC3 or AOC2 or MAOA

7. MAR04431, EC 1.2.1.5
   H2O + methylimidazole-acetaldehyde + NAD+ -> 2 H+ + methylimidazoleacetic acid + NADH  (cytosol)
   Genes: ALDH3B1 or ALDH3A1 or ALDH3B2 or ALDH1A3

8. MAR08783, EC 1.4.3.6, 1.4.3.21, 1.4.3.22
   H2O + histamine + O2 -> H+ + H2O2 + imidazole-4-acetaldehyde + NH3  (cytosol)
   Genes: AOC1 or AOC3 or AOC2

9. MAR08784, EC 1.2.1.3
   H2O + imidazole-4-acetaldehyde + NAD+ -> 2 H+ + imidazole-4-acetate + NADH  (cytosol)
   Genes: ALDH3A2 or ALDH2 or ALDH1B1 or ALDH9A1 or ALDH7A1

10. MAR04437, EC 4.3.1.3
   histidine -> H+ + NH3 + urocanate  (cytosol)
   Genes: HAL
   Evidence: PMID 9432011

11. MAR04712, EC 4.2.1.49
   H2O + urocanate -> 4-imidazolone-5-propanoate  (cytosol)
   Genes: UROC1
   Evidence: PMID 14702039 Closed in the default model.

12. MAR04660, EC 3.5.2.7
   4-imidazolone-5-propanoate + H2O -> H+ + N-formimino-L-glutamate  (cytosol)
   Genes: AMDHD1
   Evidence: PMID 13739526, 13914653 Closed in the default model.

13. Formation of Methyl-Histidine, EC 2.1.1.-
   histidine + SAM <-> H+ + SAH + 3-Methylhistidine  (cytosol)
   Evidence: PMID 21962087

14. MAR05338, EC 2.3.1.199
   acetyl-CoA + S-[2-carboxy-1-(1H-imidazol-4-yl)ethyl]-L-cysteine -> CoA + H+ + N-acetyl-S-[2-carboxy-1-(1H-imidazol-4-yl)ethyl]-L-cysteine  (cytosol)
   Genes: ELOVL5 or ELOVL1 or ELOVL4 or ELOVL3 or ELOVL7 or ELOVL6 or ELOVL2
   Evidence: PMID 8898873, 11669511 Closed in the default model.

15. MAR05339, EC 3.5.1.-
   H2O + N-acetyl-S-[2-carboxy-1-(1H-imidazol-4-yl)ethyl]-L-cysteine -> acetate + S-[2-carboxy-1-(1H-imidazol-4-yl)ethyl]-L-cysteine  (cytosol)
   Genes: SIRT2 or SIRT6 or ACER3 or SIRT1 or SIRT5 or OARD1 or ACY3 or MACROD1 or NAAA or SIRT3 or NTAQ1 or NTAN1 or MACROD2 or SIRT7
   Evidence: PMID 11669511, 8898873 Closed in the default model.

Genes: CARNS1, CNDP2, CNDP1, DDC, HDC, HNMT, AOC1, MAOB, AOC3, AOC2, MAOA, ALDH3B1, ALDH3A1, ALDH3B2, ALDH1A3, HAL, FTCD, AMDHD1, UROC1, ELOVL5, ELOVL1, ELOVL4, ELOVL3, ELOVL7, ELOVL6, ELOVL2, SIRT2, SIRT6, ACER3, SIRT1, SIRT5, OARD1, ACY3, MACROD1, NAAA, SIRT3, NTAQ1, NTAN1, MACROD2, SIRT7, ALDH3A2, ALDH2, ALDH1B1, ALDH9A1, ALDH7A1

Subsystem: Histidine metabolism